Cardiolipin Biosynthesis CL(18:0/18:1(9Z)/20:0/20:1(13Z)) (SMP0081339, PW082355)

Organism: Arabidopsis thaliana
Category: Metabolite Pathway / Metabolic

Reactions:
1. NADH + Dihydroxyacetone phosphate + Hydrogen Ion => NAD + Glycerol 3-phosphate; catalyst: Glycerol-3-phosphate dehydrogenase [NAD(+)], chloroplastic (DHAPRD)
2. Stearoyl-CoA + Glycerol 3-phosphate => Coenzyme A + LPA(18:0/0:0); catalyst: glycerol-3-phosphate acyltransferase 1 (GPAT1)
3. LPA(18:0/0:0) + Oleoyl-CoA => Coenzyme A + PA(18:0/18:1(9Z)); catalyst: 1-acyl-sn-glycerol-3-phosphate acyltransferase 3 (LPAT3)
4. Transport: PA(18:0/18:1(9Z)) [Mitochondrial Outer Membrane] => PA(18:0/18:1(9Z)) [Mitochondrial Inner Membrane]
5. Cytidine triphosphate + PA(18:0/18:1(9Z)) => CDP-DG(18:0/18:1(9Z)) + Pyrophosphate; catalyst: Phosphatidate cytidylyltransferase 1 (CDS1); EC 2.7.7.41
6. CDP-DG(18:0/18:1(9Z)) + Glycerol 3-phosphate => Cytidine monophosphate + PGP(18:0/18:1(9Z)); catalyst: CDP-diacylglycerol--glycerol-3-phosphate 3-phosphatidyltransferase 1, chloroplastic (PGP1); EC 2.7.8.5
7. Water + PGP(18:0/18:1(9Z)) => PG(18:0/18:1(9Z)) + Phosphate; catalyst: Putative dual specificity protein phosphatase DSP8 (AT2G35680)
8. PG(18:0/18:1(9Z)) + CDP-DG(20:0/20:1(13Z)) => Cytidine monophosphate + CL(18:0/18:1(9Z)/20:0/20:1(13Z)); catalyst: Cardiolipin synthase (CMP-forming), mitochondrial (CLS)

Linked pathways:
Glycolysis via Dihydroxyacetone phosphate

Proteins:
Cardiolipin synthase (CMP-forming), mitochondrial (CLS, Q93YW7); Phosphatidate cytidylyltransferase 1 (CDS1, O04928); 1-acyl-sn-glycerol-3-phosphate acyltransferase 3 (LPAT3, Q9SYC8); Putative dual specificity protein phosphatase DSP8 (AT2G35680, Q9ZQP1); glycerol-3-phosphate acyltransferase 1 (GPAT1, Q9SHJ5); CDP-diacylglycerol--glycerol-3-phosphate 3-phosphatidyltransferase 1, chloroplastic (PGP1, O80952); Glycerol-3-phosphate dehydrogenase [NAD(+)] 1, chloroplastic (DHAPRD, Q9SCX9)

Metabolites:
CDP-DG(18:0/18:1(9Z)); CDP-DG(20:0/20:1(13Z)); CL(18:0/18:1(9Z)/20:0/20:1(13Z)); Coenzyme A; Cytidine monophosphate; Cytidine triphosphate; Dihydroxyacetone phosphate; Glycerol 3-phosphate; Hydrogen Ion; LPA(18:0/0:0); NAD; NADH; Oleoyl-CoA; PA(18:0/18:1(9Z)); PG(18:0/18:1(9Z)); PGP(18:0/18:1(9Z)); Phosphate; Pyrophosphate; Stearoyl-CoA; Water

Description:
Cardiolipin (CL) is an important component of the inner mitochondrial membrane, and it is essential for the optimal function of numerous enzymes that are involved in mitochondrial energy metabolism (Wikipedia). Cardiolipin biosynthesis occurs mainly in the mitochondria. All membrane-localized enzymes are coloured dark green in the image. First, dihydroxyacetone phosphate (or glycerone phosphate) from glycolysis is used by the chloroplastic enzyme glycerol-3-phosphate dehydrogenase [NAD(+)] to synthesize sn-glycerol 3-phosphate. Second, the mitochondrial enzyme glycerol-3-phosphate acyltransferase esterifies an acyl-group to the sn-1 position of sn-glycerol 3-phosphate to form 1-acyl-sn-glycerol 3-phosphate (lysophosphatidic acid or LPA). Third, the enzyme 1-acyl-sn-glycerol-3-phosphate acyltransferase converts LPA into phosphatidic acid (PA or 1,2-diacyl-sn-glycerol 3-phosphate) by esterifying an acyl-group to the sn-2 position of the glycerol backbone. PA is then transferred to the inner mitochondrial membrane to continue cardiolipin synthesis. Fourth, magnesium-dependent phosphatidate cytidylyltransferase catalyzes the conversion of PA into CDP-diacylglycerol. Fifth, CDP-diacylglycerol--glycerol-3-phosphate 3-phosphatidyltransferase synthesizes phosphatidylglycerophosphate (PGP). Sixth, phosphatidylglycerophosphatase and protein-tyrosine phosphatase dephosphorylates PGP to form phosphatidylglycerol (PG). Last, cardiolipin synthase catalyzes the synthesis of cardiolipin by transferring a phosphatidyl group from a second CDP-diacylglycerol to PG. It requires a divalent metal cation cofactor.

References:
PMID 22409430, PMID 22303259, PMID 9628582, PMID 27862469, PMID 14593172, PMID 12897259, PMID 11130712, PMID 14993207, PMID 9085581, PMID 12068104, PMID 10617197